Cardiolipin Biosynthesis CL(i-14:0/i-22:0/i-22:0/i-24:0) (PW565660)

Organism: Mus musculus
Category: Metabolic
Propagated by homology from PW516016

Summary:
Cardiolipin (CL) is an important component of the inner mitochondrial membrane where it constitutes about 20% of the total lipid composition. It is essential for the optimal function of numerous enzymes that are involved in mitochondrial energy metabolism (Wikipedia). Cardiolipin biosynthesis occurs mainly in the mitochondria, but there also exists an alternative synthesis route for CDP-diacylglycerol that takes place in the endoplasmic reticulum. This second route may supplement this pathway. All membrane-localized enzymes are coloured dark green in the image. First, dihydroxyacetone phosphate (or glycerone phosphate) from glycolysis is used by the cytosolic enzyme glycerol-3-phosphate dehydrogenase [NAD(+)] to synthesize sn-glycerol 3-phosphate. Second, the mitochondrial outer membrane enzyme glycerol-3-phosphate acyltransferase esterifies an acyl-group to the sn-1 position of sn-glycerol 3-phosphate to form 1-acyl-sn-glycerol 3-phosphate (lysophosphatidic acid or LPA). Third, the enzyme 1-acyl-sn-glycerol-3-phosphate acyltransferase converts LPA into phosphatidic acid (PA or 1,2-diacyl-sn-glycerol 3-phosphate) by esterifying an acyl-group to the sn-2 position of the glycerol backbone. PA is then transferred to the inner mitochondrial membrane to continue cardiolipin synthesis. Fourth, magnesium-dependent phosphatidate cytidylyltransferase catalyzes the conversion of PA into CDP-diacylglycerol. Fifth, CDP-diacylglycerol--glycerol-3-phosphate 3-phosphatidyltransferase synthesizes phosphatidylglycerophosphate (PGP). Sixth, phosphatidylglycerophosphatase and protein-tyrosine phosphatase dephosphorylates PGP to form phosphatidylglycerol (PG). Last, cardiolipin synthase catalyzes the synthesis of cardiolipin by transferring a phosphatidyl group from a second CDP-diacylglycerol to PG. It requires a divalent metal cation cofactor.

Proteins:
Glycerol-3-phosphate dehydrogenase [NAD(+)], cytoplasmic (Gpd1, P13707); Glycerol-3-phosphate dehydrogenase [NAD(+)], cytoplasmic (Gpd1, Q5DTS5); 1-Acyl-sn-glycerol-3-phosphate acyltransferase epsilon (Agpat5, Q9D1E8); 1-acyl-sn-glycerol-3-phosphate acyltransferase epsilon (Agpat5, Q8CGN6); Phosphatidate cytidylyltransferase 2 (Cds2, Q99L43); Phosphatidate cytidylyltransferase 2 (Cds2, Q6NSU1); CDP-diacylglycerol--glycerol-3-phosphate 3-phosphatidyltransferase, mitochondrial (Pgs1, Q8BHF7); CDP-diacylglycerol--glycerol-3-phosphate 3-phosphatidyltransferase, mitochondrial (Pgs1, Q8R4R7); Phosphatidylglycerophosphatase and protein-tyrosine phosphatase 1 (Ptpmt1, Q66GT5); Phosphatidylglycerophosphatase and protein-tyrosine phosphatase 1 (Ptpmt1, Q9D622); Glycerol-3-phosphate acyltransferase; Cardiolipin synthase

Genes in the diagram:
Gpam, Crls1

Metabolites:
CDP-DG(i-14:0/i-22:0); CDP-DG(i-22:0/i-24:0); Coenzyme A; Cytidine monophosphate; Cytidine triphosphate; Dihydroxyacetone phosphate; Glycerol 3-phosphate; Hydrogen Ion; Isodocosanoyl-CoA; Isotetradecanoyl-CoA; LysoPA(i-14:0/0:0); NAD; NADH; PG(16:0/16:0); Phosphate; Pyrophosphate; Water

Reactions among these elements:
1. Dihydroxyacetone phosphate + NADH => Glycerol 3-phosphate + NAD; enzyme: Glycerol-3-phosphate dehydrogenase [NAD(+)], cytoplasmic (Gpd1)
2. Isotetradecanoyl-CoA + Glycerol 3-phosphate => Coenzyme A + LysoPA(i-14:0/0:0); enzyme: Glycerol-3-phosphate acyltransferase